Xylene degradation in Frankia sp. (strain CcI3)
Subsystem of Path2Models BMID000000141196, a genome-scale metabolic model of Frankia sp. (strain CcI3). It holds 4 reactions and 4 genes.
The model assigns no subsystems; reactions are grouped by the KEGG pathway of their KEGG reaction, so a group may be only a fragment of its pathway. Arrows are two-way because the pipeline did not curate directions.

reaction | equation | compartment | EC | gene rule | PMID
R05247 | H(+) + NADH(2-) + dioxygen + p-cumate <-> cis-5,6-dihydroxy-4-isopropylcyclohexa-1,3-dienecarboxylate + NAD(+) | intracellular | 1.13.11.-, 1.14.12.- | Francci3_1662 or Francci3_3074 | -
acetaldehyde:NAD+ oxidoreductase (CoA-acetylating) | H(+) + NADH(2-) + acetyl-CoA(4-) <-> CoA + acetaldehyde + NAD(+) | intracellular | 1.2.1.10 | MetaCyc_GI1F_1058_MONOMER or MetaCyc_GI1F_3876_MONOMER | -
R05297 | 2-Hydroxy-cis-hex-2,4-dienoate + H2O <-> 4-hydroxy-2-oxohexanoate | intracellular | 4.2.1.132, 4.2.1.80 | - | -
R05298 | pyruvate + propanal <-> 4-hydroxy-2-oxohexanoate | intracellular | 4.1.3.-, 4.1.3.39 | - | -